# Metabolic pathways - Aeromonas hydrophila MX16A (part 4 of 9)
KEGG pathway aaj01100
Organism: Aeromonas hydrophila MX16A (Prokaryotes > Bacteria > other Gammaproteobacteria > Aeromonas)
The steps and any description are KEGG's general ones. This genome's genes are matched to them by orthology.

Biotin biosynthesis, pimeloyl-ACP/CoA => biotin (module M00123, complete in this genome)
5. Dethiobiotin <=> Biotin. Dethiobiotin + Sulfur donor + 2 S-Adenosyl-L-methionine + 2 e- + 2 H+ <=> Biotin + 2 L-Methionine + 2 5'-Deoxyadenosine (R01078, EC 2.8.1.6). Catalysed by biotin synthase: BOQ57_07195.

Molybdenum cofactor biosynthesis, GTP => molybdenum cofactor (module M00880, complete in this genome)
1. GTP <=> (8S)-3',8-Cyclo-7,8-dihydroguanosine 5'-triphosphate. GTP + S-Adenosyl-L-methionine + Reduced acceptor <=> (8S)-3',8-Cyclo-7,8-dihydroguanosine 5'-triphosphate + 5'-Deoxyadenosine + L-Methionine + Acceptor (R09394, EC 4.1.99.22). Catalysed by GTP 3',8-cyclase: moaA (BOQ57_07670).
2. (8S)-3',8-Cyclo-7,8-dihydroguanosine 5'-triphosphate <=> Precursor Z. (8S)-3',8-Cyclo-7,8-dihydroguanosine 5'-triphosphate + H2O <=> Precursor Z + Diphosphate (R11372, EC 4.6.1.17). Catalysed by cyclic pyranopterin monophosphate synthase: BOQ57_07715.
3. Precursor Z <=> Molybdopterin. Precursor Z + 2 Thiocarboxy-[sulfur-carrier protein] <=> Molybdopterin + 2 Sulfur-carrier protein (R09395, EC 2.8.1.12). Catalysed by molybdopterin synthase catalytic subunit: BOQ57_07725.
4. Molybdopterin <=> Adenylated molybdopterin. ATP + Molybdopterin <=> Diphosphate + Adenylated molybdopterin (R09726, EC 2.7.7.75). Catalysed by molybdopterin adenylyltransferase: BOQ57_07710; molybdopterin adenylyltransferase: BOQ57_17305.
5. Adenylated molybdopterin <=> Molybdoenzyme molybdenum cofactor. Adenylated molybdopterin + Molybdate <=> Molybdoenzyme molybdenum cofactor + AMP + H2O (R09735, EC 2.10.1.1). Catalysed by molybdopterin molybdotransferase: BOQ57_07755, BOQ57_15780.

GABA (gamma-Aminobutyrate) shunt (module M00027, complete in this genome)
1. L-Glutamate <=> 4-Aminobutanoate. L-Glutamate <=> 4-Aminobutanoate + CO2 (R00261, EC 4.1.1.15). Catalysed by glutamate decarboxylase: BOQ57_18110.
2. 4-Aminobutanoate <=> Succinate semialdehyde. 4-Aminobutanoate + 2-Oxoglutarate <=> Succinate semialdehyde + L-Glutamate (R01648, EC 2.6.1.19). Catalysed by 4-aminobutyrate aminotransferase / (S)-3-amino-2-methylpropionate transaminase / 5-aminovalerate transaminase: BOQ57_15380.
3. Succinate semialdehyde <=> Succinate. Succinate semialdehyde + NAD+ + H2O <=> Succinate + NADH + H+ (R00713, EC 1.2.1.16). Catalysed by succinate-semialdehyde dehydrogenase / glutarate-semialdehyde dehydrogenase: gabD (BOQ57_15375). Alternatively: Succinate semialdehyde + NADP+ + H2O <=> Succinate + NADPH + H+ (R00714, EC 1.2.1.16, 1.2.1.79). Catalysed by succinate-semialdehyde dehydrogenase / glutarate-semialdehyde dehydrogenase: gabD.

Adenine ribonucleotide biosynthesis, IMP => ADP,ATP (module M00049, complete in this genome)
1. IMP <=> N6-(1,2-Dicarboxyethyl)-AMP. GTP + IMP + L-Aspartate <=> GDP + Orthophosphate + N6-(1,2-Dicarboxyethyl)-AMP (R01135, EC 6.3.4.4). Catalysed by adenylosuccinate synthase: BOQ57_15945.
2. N6-(1,2-Dicarboxyethyl)-AMP <=> AMP. N6-(1,2-Dicarboxyethyl)-AMP <=> Fumarate + AMP (R01083, EC 4.3.2.2). Catalysed by adenylosuccinate lyase: BOQ57_06890.
3. AMP <=> ADP. ATP + AMP <=> 2 ADP (R00127, EC 2.7.4.3). Catalysed by adenylate kinase: BOQ57_12750.
4. ADP <=> ATP. ATP + NDP <=> ADP + Nucleoside triphosphate (R00331, EC 2.7.4.6). Catalysed by nucleoside-diphosphate kinase: BOQ57_08605.

CMP-KDO biosynthesis, ribulose-5P => CMP-KDO (module M00063, complete in this genome)
1. D-Ribulose 5-phosphate <=> D-Arabinose 5-phosphate. D-Arabinose 5-phosphate <=> D-Ribulose 5-phosphate (R01530, EC 5.3.1.13). Catalysed by arabinose-5-phosphate isomerase: BOQ57_20495.
2. D-Arabinose 5-phosphate <=> 3-Deoxy-D-manno-octulosonate 8-phosphate. 3-Deoxy-D-manno-octulosonate 8-phosphate + Orthophosphate <=> Phosphoenolpyruvate + D-Arabinose 5-phosphate + H2O (R03254, EC 2.5.1.55). Catalysed by 2-dehydro-3-deoxyphosphooctonate aldolase (KDO 8-P synthase): BOQ57_16115.
3. 3-Deoxy-D-manno-octulosonate 8-phosphate <=> 3-Deoxy-D-manno-octulosonate. 3-Deoxy-D-manno-octulosonate 8-phosphate + H2O <=> 3-Deoxy-D-manno-octulosonate + Orthophosphate (R03350, EC 3.1.3.45). Catalysed by 3-deoxy-D-manno-octulosonate 8-phosphate phosphatase (KDO 8-P phosphatase): BOQ57_20490.
4. 3-Deoxy-D-manno-octulosonate <=> CMP-3-deoxy-D-manno-octulosonate. CTP + 3-Deoxy-D-manno-octulosonate <=> Diphosphate + CMP-3-deoxy-D-manno-octulosonate (R03351, EC 2.7.7.38). Catalysed by 3-deoxy-manno-octulosonate cytidylyltransferase (CMP-KDO synthetase): BOQ57_14250.

C1-unit interconversion, prokaryotes (module M00140, complete in this genome)
1. Tetrahydrofolate <=> 5,10-Methylenetetrahydrofolate. 5,10-Methylenetetrahydrofolate + Glycine + H2O <=> Tetrahydrofolate + L-Serine (R00945, EC 2.1.2.1). Catalysed by glycine hydroxymethyltransferase: glyA (BOQ57_17075).
2. 5,10-Methylenetetrahydrofolate <=> 5,10-Methenyltetrahydrofolate. 5,10-Methylenetetrahydrofolate + NADP+ <=> 5,10-Methenyltetrahydrofolate + NADPH (R01220, EC 1.5.1.5). Catalysed by methylenetetrahydrofolate dehydrogenase (NADP+) / methenyltetrahydrofolate cyclohydrolase: BOQ57_09100.
3. 5,10-Methenyltetrahydrofolate <=> 10-Formyltetrahydrofolate. 5,10-Methenyltetrahydrofolate + H2O <=> 10-Formyltetrahydrofolate + H+ (R01655, EC 3.5.4.9). Catalysed by methylenetetrahydrofolate dehydrogenase (NADP+) / methenyltetrahydrofolate cyclohydrolase: BOQ57_09100.
4. 10-Formyltetrahydrofolate <=> Tetrahydrofolate. Tetrahydrofolate + Formate + ATP <=> ADP + Orthophosphate + 10-Formyltetrahydrofolate (R00943, EC 6.3.4.3). Catalysed by formate--tetrahydrofolate ligase: BOQ57_07770.

Histidine degradation, histidine => N-formiminoglutamate => glutamate (module M00045, complete in this genome)
1. L-Histidine <=> Urocanate. L-Histidine <=> Urocanate + Ammonia (R01168, EC 4.3.1.3). Catalysed by histidine ammonia-lyase: BOQ57_01805, BOQ57_17355.
2. Urocanate <=> 4-Imidazolone-5-propanoate. 4-Imidazolone-5-propanoate <=> Urocanate + H2O (R02914, EC 4.2.1.49). Catalysed by urocanate hydratase: BOQ57_01800.
3. 4-Imidazolone-5-propanoate <=> N-Formimino-L-glutamate. 4-Imidazolone-5-propanoate + H2O <=> N-Formimino-L-glutamate (R02288, EC 3.5.2.7). Catalysed by imidazolonepropionase: BOQ57_01790.
4. N-Formimino-L-glutamate <=> N-Formyl-L-glutamate. Reaction R02286. No gene is listed for this step.
5. N-Formyl-L-glutamate <=> L-Glutamate. Reaction R00525. No gene is listed for this step.
Alternative to steps 4-5: N-Formimino-L-glutamate <=> L-Glutamate. N-Formimino-L-glutamate + H2O <=> L-Glutamate + Formamide (R02285, EC 3.5.3.8). Catalysed by formiminoglutamase: BOQ57_01795.

Assimilatory sulfate reduction, sulfate => H2S (module M00176, complete in this genome)
1. Sulfate <=> Adenylyl sulfate. ATP + Sulfate <=> Diphosphate + Adenylyl sulfate (R00529, EC 2.7.7.4). Catalysed by sulfate adenylyltransferase subunit 1: BOQ57_18625; sulfate adenylyltransferase subunit 2: BOQ57_18630.
2. Adenylyl sulfate <=> 3'-Phosphoadenylyl sulfate. ATP + Adenylyl sulfate <=> ADP + 3'-Phosphoadenylyl sulfate (R00509, EC 2.7.1.25). Catalysed by adenylylsulfate kinase: BOQ57_18615.
3. 3'-Phosphoadenylyl sulfate <=> Sulfite. Thioredoxin + 3'-Phosphoadenylyl sulfate <=> Thioredoxin disulfide + Sulfite + Adenosine 3',5'-bisphosphate (R02021, EC 1.8.4.8). Catalysed by phosphoadenosine phosphosulfate reductase: BOQ57_17265.
4. Sulfite <=> Hydrogen sulfide. Hydrogen sulfide + 3 NADP+ + 3 H2O <=> Sulfite + 3 NADPH + 3 H+ (R00858, EC 1.8.1.2). Catalysed by sulfite reductase (NADPH) flavoprotein alpha-component: BOQ57_17255; sulfite reductase (NADPH) hemoprotein beta-component: BOQ57_17260; anaerobic sulfite reductase subunit C: BOQ57_13205; anaerobic sulfite reductase subunit A: BOQ57_13195; anaerobic sulfite reductase subunit B: BOQ57_13200.

UDP-Glc biosynthesis, Glc => UDP-Glc (module M00549, complete in this genome)
1. alpha-D-Glucose <=> alpha-D-Glucose 6-phosphate. Reaction R01786 (BOQ57_06575), as in step 1 of module M00001. Alternatively: Reaction R02189 (BOQ57_04540), as in step 1 of module M00001.
2. alpha-D-Glucose 6-phosphate <=> D-Glucose 1-phosphate. D-Glucose 1-phosphate <=> alpha-D-Glucose 6-phosphate (R00959, EC 5.4.2.2). Catalysed by phosphoglucomutase: BOQ57_07440.
3. D-Glucose 1-phosphate <=> UDP-glucose. UTP + D-Glucose 1-phosphate <=> Diphosphate + UDP-glucose (R00289, EC 2.7.7.9). Catalysed by UTP--glucose-1-phosphate uridylyltransferase: BOQ57_18135.

Glycine cleavage system (module M00621, complete in this genome)
1. Glycine + Lipoylprotein <=> [Protein]-S8-aminomethyldihydrolipoyllysine + CO2 (R03425, EC 1.4.4.2). Catalysed by glycine cleavage system P protein (glycine dehydrogenase): BOQ57_08430.
2. [Protein]-S8-aminomethyldihydrolipoyllysine + Tetrahydrofolate <=> Dihydrolipoylprotein + 5,10-Methylenetetrahydrofolate + Ammonia (R04125, EC 2.1.2.10). Catalysed by glycine cleavage system T protein (aminomethyltransferase): gcvT (BOQ57_08420).
3. Dihydrolipoylprotein <=> Lipoylprotein. Dihydrolipoylprotein + NAD+ <=> Lipoylprotein + NADH + H+ (R03815, EC 1.8.1.4). Catalysed by dihydrolipoyl dehydrogenase: BOQ57_20150.
4. From the substrate of step 2: Glycine + Tetrahydrofolate <=> Ammonia + 5,10-Methylenetetrahydrofolate. Glycine + Tetrahydrofolate + NAD+ <=> 5,10-Methylenetetrahydrofolate + Ammonia + CO2 + NADH + H+ (R01221, EC 1.4.1.27). Catalysed by glycine cleavage system P protein (glycine dehydrogenase): BOQ57_08430; dihydrolipoyl dehydrogenase: BOQ57_20150; glycine cleavage system T protein (aminomethyltransferase): gcvT; glycine cleavage system H protein: BOQ57_08425.

Galactose degradation, Leloir pathway, galactose => alpha-D-glucose-1P (module M00632, complete in this genome)
1. D-Galactose <=> alpha-D-Galactose (R10619, EC 5.1.3.3). Catalysed by aldose 1-epimerase: BOQ57_21375.
2. alpha-D-Galactose <=> alpha-D-Galactose 1-phosphate. ATP + alpha-D-Galactose <=> ADP + alpha-D-Galactose 1-phosphate (R01092, EC 2.7.1.6). Catalysed by galactokinase: BOQ57_21370.
3. alpha-D-Galactose 1-phosphate + UDP-glucose <=> UDP-alpha-D-galactose + D-Glucose 1-phosphate. UDP-glucose + alpha-D-Galactose 1-phosphate <=> D-Glucose 1-phosphate + UDP-alpha-D-galactose (R00955, EC 2.7.7.12). Catalysed by UDPglucose--hexose-1-phosphate uridylyltransferase: BOQ57_21365.
4. UDP-alpha-D-galactose <=> UDP-glucose. UDP-glucose <=> UDP-alpha-D-galactose (R00291, EC 5.1.3.2). Catalysed by UDP-glucose 4-epimerase: BOQ57_05380, BOQ57_21360.

Dissimilatory nitrate reduction, nitrate => ammonia (module M00530, complete in this genome)
1. Nitrate <=> Nitrite. Nitrite + Acceptor + H2O <=> Nitrate + Reduced acceptor (R00798, EC 1.7.99.-). Catalysed by assimilatory nitrate reductase catalytic subunit: BOQ57_17475; nitrate reductase (cytochrome): BOQ57_07685; nitrate reductase (cytochrome), electron transfer subunit: BOQ57_07700. Alternatively: 2 Ferrocytochrome + Nitrate <=> 2 Ferricytochrome + Nitrite + H2O (R03071, EC 1.9.6.1). Catalysed by nitrate reductase (cytochrome): BOQ57_07685.
2. Nitrite <=> Ammonia. Ammonia + 3 NAD+ + 2 H2O <=> Nitrite + 3 NADH + 3 H+ (R00787, EC 1.7.1.15). Catalysed by nitrite reductase (NADH) large subunit: BOQ57_17445, BOQ57_21460; nitrite reductase (NADH) small subunit: BOQ57_17440, nirD (BOQ57_21465). Alternatively: Ammonia + 2 H2O + 6 Ferricytochrome c <=> Nitrite + 6 Ferrocytochrome c + 6 H+ (R05712, EC 1.7.2.2). Catalysed by nitrite reductase (cytochrome c-552): BOQ57_09945.

Leucine biosynthesis, 2-oxoisovalerate => 2-oxoisocaproate (module M00432, complete in this genome)
1. 3-Methyl-2-oxobutanoic acid + Acetyl-CoA <=> alpha-Isopropylmalate. alpha-Isopropylmalate + CoA <=> Acetyl-CoA + 3-Methyl-2-oxobutanoic acid + H2O (R01213, EC 2.3.3.13). Catalysed by 2-isopropylmalate synthase: BOQ57_04375, BOQ57_13995.
2. alpha-Isopropylmalate => (2R,3S)-3-Isopropylmalate. alpha-Isopropylmalate <=> 2-Isopropylmaleate + H2O (R03968, EC 4.2.1.33). Catalysed by 3-isopropylmalate/(R)-2-methylmalate dehydratase large subunit: BOQ57_04365; 3-isopropylmalate/(R)-2-methylmalate dehydratase small subunit: BOQ57_04360. Then: (2R,3S)-3-Isopropylmalate <=> 2-Isopropylmaleate + H2O (R04001, EC 4.2.1.33). Catalysed by 3-isopropylmalate/(R)-2-methylmalate dehydratase large subunit: BOQ57_04365; 3-isopropylmalate/(R)-2-methylmalate dehydratase small subunit: BOQ57_04360.
3. (2R,3S)-3-Isopropylmalate <=> 4-Methyl-2-oxopentanoate. (2R,3S)-3-Isopropylmalate + NAD+ <=> (2S)-2-Isopropyl-3-oxosuccinate + NADH + H+ (R04426, EC 1.1.1.85). Catalysed by 3-isopropylmalate dehydrogenase: BOQ57_04370. Then: 4-Methyl-2-oxopentanoate + CO2 <=> (2S)-2-Isopropyl-3-oxosuccinate (R01652). Non-enzymatic.

Fatty acid biosynthesis, initiation (module M00082, complete in this genome)
1. Acetyl-CoA <=> Malonyl-CoA. ATP + Acetyl-CoA + HCO3- <=> ADP + Orthophosphate + Malonyl-CoA (R00742, EC 6.4.1.2). Catalysed by acetyl-CoA carboxylase, biotin carboxylase subunit: BOQ57_17135; acetyl-CoA carboxylase carboxyl transferase subunit alpha: BOQ57_05775; acetyl-CoA carboxylase carboxyl transferase subunit beta: BOQ57_13720; acetyl-CoA carboxylase biotin carboxyl carrier protein: BOQ57_17130.
2. Malonyl-CoA <=> Malonyl-[acyl-carrier protein]. Malonyl-CoA + Acyl-carrier protein <=> CoA + Malonyl-[acyl-carrier protein] (R01626, EC 2.3.1.39). Catalysed by [acyl-carrier-protein] S-malonyltransferase: BOQ57_11065.
3. From the substrate of step 1: Acetyl-CoA <=> Acetyl-[acyl-carrier protein]. Reaction R01624. No gene is listed for this step.
4. Acetyl-[acyl-carrier protein] + Malonyl-[acyl-carrier protein] <=> Acetoacetyl-[acp]. Reaction R04355 (BOQ57_09675, BOQ57_17330, BOQ57_11050, BOQ57_17315), as in step 1 of module M00083.
Alternative to steps 3-4: Acetyl-CoA + Malonyl-[acyl-carrier protein] <=> Acetoacetyl-[acp]. Acetyl-CoA + Malonyl-[acyl-carrier protein] <=> Acetoacetyl-[acp] + CoA + CO2 (R10707, EC 2.3.1.180). Catalysed by 3-oxoacyl-[acyl-carrier-protein] synthase III: BOQ57_05165, BOQ57_11070.

Pyruvate oxidation, pyruvate => acetyl-CoA (module M00307, complete in this genome)
1. Pyruvate + Thiamin diphosphate => 2-(alpha-Hydroxyethyl)thiamine diphosphate. Pyruvate + Thiamin diphosphate <=> 2-(alpha-Hydroxyethyl)thiamine diphosphate + CO2 (R00014, EC 1.2.4.1, 2.2.1.6). Catalysed by pyruvate dehydrogenase E1 component: BOQ57_20160; acetolactate synthase I/II/III large subunit: BOQ57_04395, BOQ57_05450, BOQ57_21705; acetolactate synthase I/III small subunit: BOQ57_04400; acetolactate synthase II small subunit: BOQ57_21700.
2. 2-(alpha-Hydroxyethyl)thiamine diphosphate + Enzyme N6-(lipoyl)lysine <=> [Dihydrolipoyllysine-residue acetyltransferase] S-acetyldihydrolipoyllysine + Thiamin diphosphate (R03270, EC 1.2.4.1). Catalysed by pyruvate dehydrogenase E1 component: BOQ57_20160.
3. [Dihydrolipoyllysine-residue acetyltransferase] S-acetyldihydrolipoyllysine => Acetyl-CoA + Enzyme N6-(dihydrolipoyl)lysine. Acetyl-CoA + Enzyme N6-(dihydrolipoyl)lysine <=> CoA + [Dihydrolipoyllysine-residue acetyltransferase] S-acetyldihydrolipoyllysine (R02569, EC 2.3.1.12). Catalysed by pyruvate dehydrogenase E2 component (dihydrolipoyllysine-residue acetyltransferase): aceF (BOQ57_20155).
Alternative to steps 1-3: Pyruvate <=> Acetyl-CoA. Pyruvate + CoA + NAD+ <=> Acetyl-CoA + CO2 + NADH + H+ (R00209, EC 1.2.1.104). Catalysed by pyruvate dehydrogenase E1 component: BOQ57_20160; dihydrolipoyl dehydrogenase: BOQ57_20150; pyruvate dehydrogenase E2 component (dihydrolipoyllysine-residue acetyltransferase): aceF. Alternatively: 2 Reduced ferredoxin + Acetyl-CoA + CO2 + 2 H+ <=> 2 Oxidized ferredoxin + Pyruvate + CoA (R01196, EC 1.2.7.1). Catalysed by pyruvate-ferredoxin/flavodoxin oxidoreductase: BOQ57_07235, BOQ57_16275. Alternatively: Pyruvate + CoA + Oxidized flavodoxin <=> Acetyl-CoA + CO2 + Reduced flavodoxin (R10866, EC 1.2.8.1). Catalysed by pyruvate-ferredoxin/flavodoxin oxidoreductase: BOQ57_07235, BOQ57_16275.
4. Enzyme N6-(dihydrolipoyl)lysine <=> Enzyme N6-(lipoyl)lysine. Reaction R07618 (BOQ57_20150), as in step 6 of module M00009.

dTDP-L-Rha biosynthesis, Glc-1P => dTDP-L-Rha (module M00793, complete in this genome)
1. D-Glucose 1-phosphate <=> dTDP-glucose. dTTP + D-Glucose 1-phosphate <=> Diphosphate + dTDP-glucose (R02328, EC 2.7.7.24). Catalysed by glucose-1-phosphate thymidylyltransferase: BOQ57_14905.
2. dTDP-glucose <=> dTDP-4-oxo-6-deoxy-D-glucose. dTDP-glucose <=> dTDP-4-oxo-6-deoxy-D-glucose + H2O (R06513, EC 4.2.1.46). Catalysed by dTDP-glucose 4,6-dehydratase: BOQ57_14790, BOQ57_14915, BOQ57_14930.
3. dTDP-4-oxo-6-deoxy-D-glucose <=> dTDP-4-dehydro-beta-L-rhamnose (R06514, EC 5.1.3.13). Catalysed by dTDP-4-dehydrorhamnose 3,5-epimerase: BOQ57_14780, BOQ57_14900.
4. dTDP-4-dehydro-beta-L-rhamnose <=> dTDP-L-rhamnose. dTDP-L-rhamnose + NADP+ <=> dTDP-4-dehydro-beta-L-rhamnose + NADPH + H+ (R02777, EC 1.1.1.133). Catalysed by dTDP-4-dehydrorhamnose reductase: BOQ57_14785, BOQ57_14910.

Glycogen biosynthesis, glucose-1P => glycogen/starch (module M00854, complete in this genome)
1. D-Glucose 1-phosphate <=> UDP-glucose. Reaction R00289 (BOQ57_18135), as in step 3 of module M00549.
2. UDP-glucose <=> Amylose. Reaction R00292. No gene is listed for this step.
3. From the substrate of step 1: D-Glucose 1-phosphate <=> ADP-glucose. ATP + D-Glucose 1-phosphate <=> Diphosphate + ADP-glucose (R00948, EC 2.7.7.27). Catalysed by glucose-1-phosphate adenylyltransferase: BOQ57_12715, BOQ57_14075, BOQ57_19855.
4. ADP-glucose <=> Amylose. ADP-glucose + Amylose <=> ADP + Amylose (R02421, EC 2.4.1.21). Catalysed by starch synthase: BOQ57_19860.
5. Amylose <=> Starch (R02110, EC 2.4.1.18). Catalysed by 1,4-alpha-glucan branching enzyme: BOQ57_18870.

Lipoic acid biosynthesis, plants and bacteria, octanoyl-ACP => dihydrolipoyl-E2/H (module M00881, complete in this genome)
1. Octanoyl-[acp] <=> [Lipoyl-carrier protein E2]-N6-octanoyl-L-lysine. Octanoyl-[acp] + Lipoyl-carrier protein E2 <=> [Lipoyl-carrier protein E2]-N6-octanoyl-L-lysine + Acyl-carrier protein (R12427, EC 2.3.1.181). Catalysed by lipoyl(octanoyl) transferase: BOQ57_16705.
2. [Lipoyl-carrier protein E2]-N6-octanoyl-L-lysine <=> Enzyme N6-(dihydrolipoyl)lysine. [Lipoyl-carrier protein E2]-N6-octanoyl-L-lysine + [Fe-S] cluster scaffold protein carrying a [4Fe-4S]2+ cluster + 2 S-Adenosyl-L-methionine + 2 Reduced [2Fe-2S] ferredoxin + 8 H+ <=> Enzyme N6-(dihydrolipoyl)lysine + [Fe-S] cluster scaffold protein + 2 Hydrogen sulfide + 4 Fe2+ + 2 L-Methionine + 2 5'-Deoxyadenosine + 2 Oxidized [2Fe-2S] ferredoxin (R12423, EC 2.8.1.8). Catalysed by lipoyl synthase: BOQ57_16710.
3. From the substrate of step 1: Octanoyl-[acp] <=> [Glycine cleavage system H]-N6-octanoyl-L-lysine. Octanoyl-[acp] + Glycine cleavage system H <=> [Glycine cleavage system H]-N6-octanoyl-L-lysine + Acyl-carrier protein (R12428, EC 2.3.1.181). Catalysed by lipoyl(octanoyl) transferase: BOQ57_16705.
4. [Glycine cleavage system H]-N6-octanoyl-L-lysine <=> Dihydrolipoylprotein. [Glycine cleavage system H]-N6-octanoyl-L-lysine + [Fe-S] cluster scaffold protein carrying a [4Fe-4S]2+ cluster + 2 S-Adenosyl-L-methionine + 2 Reduced [2Fe-2S] ferredoxin + 8 H+ <=> Dihydrolipoylprotein + [Fe-S] cluster scaffold protein + 2 Hydrogen sulfide + 4 Fe2+ + 2 L-Methionine + 2 5'-Deoxyadenosine + 2 Oxidized [2Fe-2S] ferredoxin (R12424, EC 2.8.1.8). Catalysed by lipoyl synthase: BOQ57_16710.

UDP-L-FucNAc biosynthesis, UDP-GlcNAc => UDP-L-FucNAc (module M00923, complete in this genome)
1. UDP-N-acetyl-alpha-D-glucosamine <=> UDP-2-acetamido-2,6-dideoxy-beta-L-arabino-hexos-4-ulose. UDP-N-acetyl-alpha-D-glucosamine <=> UDP-2-acetamido-2,6-dideoxy-beta-L-arabino-hexos-4-ulose + H2O (R09697, EC 4.2.1.115). Catalysed by UDP-N-acetylglucosamine 4,6-dehydratase: BOQ57_14825; UDP-N-acetylglucosamine 4,6-dehydratase: BOQ57_08340.
2. UDP-2-acetamido-2,6-dideoxy-beta-L-arabino-hexos-4-ulose <=> UDP-2-acetamido-2,6-dideoxy-beta-L-lyxo-4-hexulose (R12553, EC 1.1.1.367). Catalysed by UDP-2-acetamido-2,6-beta-L-arabino-hexul-4-ose reductase: BOQ57_14820.
3. UDP-2-acetamido-2,6-dideoxy-beta-L-lyxo-4-hexulose <=> UDP-2-acetamido-2,6-dideoxy-beta-L-talose. UDP-2-acetamido-2,6-dideoxy-beta-L-lyxo-4-hexulose + NADPH + H+ <=> UDP-2-acetamido-2,6-dideoxy-beta-L-talose + NADP+ (R12552, EC 1.1.1.367). Catalysed by UDP-2-acetamido-2,6-beta-L-arabino-hexul-4-ose reductase: BOQ57_14820.
4. UDP-2-acetamido-2,6-dideoxy-beta-L-talose <=> UDP-N-acetyl-beta-L-fucosamine (R10676, EC 5.1.3.28). Catalysed by UDP-N-acetyl-L-fucosamine synthase: BOQ57_14815.

Guanine ribonucleotide degradation, GMP => Urate (module M00959, complete in this genome)
1. GMP <=> Guanosine. GMP + H2O <=> Guanosine + Orthophosphate (R01227, EC 3.1.3.5, 3.1.3.-). Catalysed by 5'-nucleotidase: BOQ57_09655, BOQ57_16165; 5'-nucleotidase: BOQ57_13590; 5'/3'-nucleotidase: BOQ57_04090; 5'-nucleotidase / UDP-sugar diphosphatase: BOQ57_05005; GMP/IMP 5'-nucleotidase: BOQ57_02820.
2. Guanosine <=> Guanine. Guanosine + Orthophosphate <=> Guanine + alpha-D-Ribose 1-phosphate (R02147, EC 2.4.2.1). Catalysed by purine-nucleoside phosphorylase: BOQ57_04750; purine-nucleoside phosphorylase: BOQ57_15435, BOQ57_19220; purine-nucleoside/S-methyl-5'-thioadenosine phosphorylase / adenosine deaminase: BOQ57_21205; purine/pyrimidine-nucleoside phosphorylase: BOQ57_11945.
3. Guanine <=> Xanthine. Guanine + H2O <=> Xanthine + Ammonia (R01676, EC 3.5.4.3). Catalysed by guanine deaminase: BOQ57_07910, BOQ57_11770.
4. Xanthine <=> Urate. Reaction R02103 (BOQ57_11760, BOQ57_11755, BOQ57_11750), as in step 7 of module M00958.

UDP-MurNAc biosynthesis, anhMurNAc => UDP-MurNAc (module M00996, complete in this genome)
1. 1,6-Anhydro-N-acetyl-beta-muramate <=> N-Acetylmuramic acid 6-phosphate. ATP + 1,6-Anhydro-N-acetyl-beta-muramate + H2O <=> ADP + N-Acetylmuramic acid 6-phosphate (R12755, EC 2.7.1.170). Catalysed by anhydro-N-acetylmuramic acid kinase: BOQ57_15975.
2. N-Acetylmuramic acid 6-phosphate <=> N-Acetylmuramate. N-Acetylmuramic acid 6-phosphate + H2O <=> N-Acetylmuramate + Orthophosphate (R11785, EC 3.1.3.105). Catalysed by N-acetyl-D-muramate 6-phosphate phosphatase: BOQ57_10605.
3. N-Acetylmuramate <=> N-Acetylmuramic acid alpha-1-phosphate. N-Acetylmuramate + ATP <=> N-Acetylmuramic acid alpha-1-phosphate + ADP (R11024, EC 2.7.1.221). Catalysed by N-acetylmuramate 1-kinase: BOQ57_04685.
4. N-Acetylmuramic acid alpha-1-phosphate <=> UDP-N-acetylmuramate. N-Acetylmuramic acid alpha-1-phosphate + UTP <=> UDP-N-acetylmuramate + Diphosphate (R11025, EC 2.7.7.99). Catalysed by N-acetyl-alpha-D-muramate 1-phosphate uridylyltransferase: BOQ57_04690.

Serine biosynthesis, glycerate-3P => serine (module M00020, complete in this genome)
1. 3-Phospho-D-glycerate <=> 3-Phosphonooxypyruvate. 3-Phospho-D-glycerate + NAD+ <=> 3-Phosphonooxypyruvate + NADH + H+ (R01513, EC 1.1.1.95). Catalysed by D-3-phosphoglycerate dehydrogenase / 2-oxoglutarate reductase: BOQ57_14030, BOQ57_17170.
2. 3-Phosphonooxypyruvate <=> O-Phospho-L-serine. O-Phospho-L-serine + 2-Oxoglutarate <=> 3-Phosphonooxypyruvate + L-Glutamate (R04173, EC 2.6.1.52). Catalysed by phosphoserine aminotransferase: BOQ57_12600.
3. O-Phospho-L-serine <=> L-Serine. O-Phospho-L-serine + H2O <=> L-Serine + Orthophosphate (R00582, EC 3.1.3.3). Catalysed by phosphoserine phosphatase: BOQ57_19205.

Phenylalanine biosynthesis, chorismate => phenylpyruvate => phenylalanine (module M00024, complete in this genome)
1. Chorismate <=> Prephenate (R01715, EC 5.4.99.5). Catalysed by chorismate mutase / prephenate dehydratase: BOQ57_05275; chorismate mutase / prephenate dehydrogenase: tyrA (BOQ57_08045).
2. Prephenate <=> Phenylpyruvate. Prephenate <=> Phenylpyruvate + H2O + CO2 (R01373, EC 4.2.1.51). Catalysed by chorismate mutase / prephenate dehydratase: BOQ57_05275.
3. Phenylpyruvate <=> L-Phenylalanine. L-Phenylalanine + 2-Oxoglutarate <=> Phenylpyruvate + L-Glutamate (R00694, EC 2.6.1.1, 2.6.1.57, 2.6.1.9). Catalysed by aspartate aminotransferase: BOQ57_14290; histidinol-phosphate aminotransferase: BOQ57_11680; aromatic-amino-acid transaminase: BOQ57_03040.

Proline biosynthesis, glutamate => proline (module M00015, complete in this genome)
1. L-Glutamate <=> L-Glutamyl 5-phosphate. ATP + L-Glutamate <=> ADP + L-Glutamyl 5-phosphate (R00239, EC 2.7.2.11). Catalysed by glutamate 5-kinase: BOQ57_17505.
2. L-Glutamyl 5-phosphate <=> L-Glutamate 5-semialdehyde. L-Glutamate 5-semialdehyde + Orthophosphate + NADP+ <=> L-Glutamyl 5-phosphate + NADPH + H+ (R03313, EC 1.2.1.41). Catalysed by glutamate-5-semialdehyde dehydrogenase: BOQ57_17500.
3. L-Glutamate 5-semialdehyde <=> (S)-1-Pyrroline-5-carboxylate. L-Glutamate 5-semialdehyde <=> (S)-1-Pyrroline-5-carboxylate + H2O (R03314). Non-enzymatic.
4. (S)-1-Pyrroline-5-carboxylate <=> L-Proline. L-Proline + NADP+ <=> (S)-1-Pyrroline-5-carboxylate + NADPH + H+ (R01251, EC 1.5.1.2). Catalysed by pyrroline-5-carboxylate reductase: BOQ57_19105.

Phosphatidylethanolamine (PE) biosynthesis, PA => PS => PE (module M00093, complete in this genome)
1. Phosphatidate <=> CDP-diacylglycerol. CTP + Phosphatidate <=> Diphosphate + CDP-diacylglycerol (R01799, EC 2.7.7.41). Catalysed by phosphatidate cytidylyltransferase: BOQ57_05720.
2. CDP-diacylglycerol <=> Phosphatidylserine. CDP-diacylglycerol + L-Serine <=> CMP + Phosphatidylserine (R01800, EC 2.7.8.8). Catalysed by CDP-diacylglycerol---serine O-phosphatidyltransferase: pssA (BOQ57_01320).
3. Phosphatidylserine <=> Phosphatidylethanolamine. Phosphatidylserine <=> Phosphatidylethanolamine + CO2 (R02055, EC 4.1.1.65). Catalysed by phosphatidylserine decarboxylase: BOQ57_17690, BOQ57_21270.

Arginine biosynthesis, ornithine => arginine (module M00844, complete in this genome)
1. Carbamoyl phosphate + L-Ornithine <=> L-Citrulline. Carbamoyl phosphate + L-Ornithine <=> Orthophosphate + L-Citrulline (R01398, EC 2.1.3.3). Catalysed by ornithine carbamoyltransferase: BOQ57_02885, BOQ57_21305.
2. L-Citrulline + L-Aspartate <=> N-(L-Arginino)succinate. ATP + L-Citrulline + L-Aspartate <=> AMP + Diphosphate + N-(L-Arginino)succinate (R01954, EC 6.3.4.5). Catalysed by argininosuccinate synthase: BOQ57_02890.
3. N-(L-Arginino)succinate <=> L-Arginine + Fumarate. N-(L-Arginino)succinate <=> Fumarate + L-Arginine (R01086, EC 4.3.2.1). Catalysed by argininosuccinate lyase: BOQ57_02895.

UDP-QuiNAc biosynthesis, UDP-GlcNAc => UDP-QuiNAc (module M01009, complete in this genome)
1. UDP-N-acetyl-alpha-D-glucosamine <=> UDP-2-acetamido-4-dehydro-2,6-dideoxyglucose. UDP-N-acetyl-alpha-D-glucosamine <=> UDP-2-acetamido-4-dehydro-2,6-dideoxyglucose + H2O (R10266, EC 4.2.1.135). Catalysed by UDP-N-acetylglucosamine 4,6-dehydratase: BOQ57_14795; UDP-N-acetylglucosamine 4,6-dehydratase: BOQ57_08340.
2. UDP-2-acetamido-4-dehydro-2,6-dideoxyglucose <=> UDP-2-acetamido-2,6-dideoxy-alpha-D-glucose. UDP-2-acetamido-4-dehydro-2,6-dideoxyglucose + NADPH + H+ <=> UDP-2-acetamido-2,6-dideoxy-alpha-D-glucose + NADP+ (R12556, EC 1.1.1.426). Catalysed by UDP-N-acetyl-alpha-D-quinovosamine dehydrogenase: BOQ57_14805. Alternatively: UDP-2-acetamido-4-dehydro-2,6-dideoxyglucose + NADH + H+ <=> UDP-2-acetamido-2,6-dideoxy-alpha-D-glucose + NAD+ (R12760, EC 1.1.1.426). Catalysed by UDP-N-acetyl-alpha-D-quinovosamine dehydrogenase: BOQ57_14805.

Cysteine biosynthesis, serine => cysteine (module M00021, complete in this genome)
1. L-Serine <=> O-Acetyl-L-serine. L-Serine + Acetyl-CoA <=> O-Acetyl-L-serine + CoA (R00586, EC 2.3.1.30). Catalysed by serine O-acetyltransferase: BOQ57_00820.
2. O-Acetyl-L-serine + Hydrogen sulfide <=> L-Cysteine. O-Acetyl-L-serine + Hydrogen sulfide <=> L-Cysteine + Acetate (R00897, EC 2.5.1.47). Catalysed by cysteine synthase: BOQ57_15570.

Glutathione biosynthesis, glutamate => glutathione (module M00118, complete in this genome)
1. L-Glutamate <=> gamma-L-Glutamyl-L-cysteine. ATP + L-Glutamate + L-Cysteine <=> ADP + Orthophosphate + gamma-L-Glutamyl-L-cysteine (R00894, EC 6.3.2.2). Catalysed by glutamate---cysteine ligase: BOQ57_03530.
2. gamma-L-Glutamyl-L-cysteine <=> Glutathione. ATP + gamma-L-Glutamyl-L-cysteine + Glycine <=> ADP + Orthophosphate + Glutathione (R00497, EC 6.3.2.3). Catalysed by glutathione synthase: BOQ57_16020.

Phosphate acetyltransferase-acetate kinase pathway, acetyl-CoA => acetate (module M00579, complete in this genome)
1. Acetyl-CoA <=> Acetyl phosphate. Acetyl-CoA + Orthophosphate <=> CoA + Acetyl phosphate (R00230, EC 2.3.1.8). Catalysed by phosphate acetyltransferase: BOQ57_04405; putative phosphotransacetylase: BOQ57_06455.
2. Acetyl phosphate <=> Acetate. ATP + Acetate <=> ADP + Acetyl phosphate (R00315, EC 2.7.2.1). Catalysed by acetate kinase: BOQ57_04410, BOQ57_18720.

Proline degradation, proline => glutamate (module M00970, complete in this genome)
1. L-Proline <=> (S)-1-Pyrroline-5-carboxylate. L-Proline + Quinone <=> (S)-1-Pyrroline-5-carboxylate + Hydroquinone (R01253, EC 1.5.5.2). Catalysed by RHH-type transcriptional regulator, proline utilization regulon repressor / proline dehydrogenase / delta 1-pyrroline-5-carboxylate dehydrogenase: BOQ57_03840.
2. (S)-1-Pyrroline-5-carboxylate <=> L-Glutamate 5-semialdehyde. L-Glutamate 5-semialdehyde <=> (S)-1-Pyrroline-5-carboxylate + H2O (R03314). Non-enzymatic.
3. L-Glutamate 5-semialdehyde <=> L-Glutamate. L-Glutamate 5-semialdehyde + NADP+ + H2O <=> L-Glutamate + NADPH + H+ (R13148, EC 1.2.1.88). Catalysed by RHH-type transcriptional regulator, proline utilization regulon repressor / proline dehydrogenase / delta 1-pyrroline-5-carboxylate dehydrogenase: BOQ57_03840.

UDP-ManNAcA biosynthesis, UDP-GlcNAc => UDP-ManNAcA (module M01014, complete in this genome)
1. UDP-N-acetyl-alpha-D-glucosamine <=> UDP-N-acetyl-D-mannosamine (R00420, EC 5.1.3.14). Catalysed by UDP-N-acetylglucosamine 2-epimerase (non-hydrolysing): BOQ57_14925.
2. UDP-N-acetyl-D-mannosamine <=> UDP-N-acetyl-D-mannosaminouronate. UDP-N-acetyl-D-mannosamine + 2 NAD+ + H2O <=> UDP-N-acetyl-D-mannosaminouronate + 2 NADH + 2 H+ (R03317, EC 1.1.1.336). Catalysed by UDP-N-acetyl-D-mannosaminuronic acid dehydrogenase: BOQ57_14920.

Reductive pentose phosphate cycle (Calvin cycle) (module M00165, partly present)
1. CO2 + D-Ribulose 1,5-bisphosphate <=> 3-Phospho-D-glycerate. Reaction R00024. No gene is listed for this step.
2. 3-Phospho-D-glycerate <=> 3-Phospho-D-glyceroyl phosphate. Reaction R01512 (BOQ57_03865), as in step 7 of module M00001.
3. 3-Phospho-D-glyceroyl phosphate <=> D-Glyceraldehyde 3-phosphate. Reaction R01061 (BOQ57_17215, BOQ57_18880), as in step 6 of module M00001.
4. D-Glyceraldehyde 3-phosphate <=> Glycerone phosphate. Reaction R01015 (BOQ57_10355, BOQ57_16940), as in step 5 of module M00001.
5. D-Glyceraldehyde 3-phosphate + Glycerone phosphate <=> D-Fructose 1,6-bisphosphate. Reaction R01068 (BOQ57_03870), as in step 4 of module M00001.
6. D-Fructose 1,6-bisphosphate <=> D-Fructose 6-phosphate. Reaction R00762 (BOQ57_02240, BOQ57_12480), as in step 8 of module M00003.
7. D-Fructose 6-phosphate + D-Glyceraldehyde 3-phosphate <=> D-Erythrose 4-phosphate + D-Xylulose 5-phosphate. Reaction R01067 (BOQ57_15995), as in step 1 of module M00007.
8. D-Erythrose 4-phosphate + Glycerone phosphate <=> Sedoheptulose 1,7-bisphosphate. Sedoheptulose 1,7-bisphosphate <=> Glycerone phosphate + D-Erythrose 4-phosphate (R01829, EC 4.1.2.13). Catalysed by fructose-bisphosphate aldolase, class II: BOQ57_03870.
